One subsystem of Model Exported from COBRA Toolbox (hongzhonglu/yeast_GEM_multi_omics_analysis), a genome-scale metabolic model of Saccharomyces cerevisiae S288C: 75 reactions and 13 genes.

1. myo-inositol-1-phosphate synthase
   D-glucose 6-phosphate -> 1D-myo-inositol 1-phosphate  (cytoplasm)
   Genes: INO1

2. myo-inositol 1-phosphatase
   1D-myo-inositol 1-phosphate + H2O -> myo-inositol + phosphate  (cytoplasm)
   Genes: INM2 or INM1

3. PI synthase (1-16:0, 2-16:1), ER membrane
   CDP-diacylglycerol (1-16:0, 2-16:1) + myo-inositol -> 2 H+ + CMP + 1-phosphatidyl-1D-myo-inositol (1-16:0, 2-16:1)  (cytoplasm)
   Genes: PIS1
   Note: model.S(1281,1146) curated (PR #222)

4. PI synthase (1-16:1, 2-16:1), ER membrane
   CDP-diacylglycerol (1-16:1, 2-16:1) + myo-inositol -> 2 H+ + CMP + 1-phosphatidyl-1D-myo-inositol (1-16:1, 2-16:1)  (cytoplasm)
   Genes: PIS1
   Note: model.S(1281,1147) curated (PR #222)

5. PI synthase (1-18:0, 2-16:1), ER membrane
   CDP-diacylglycerol (1-18:0, 2-16:1) + myo-inositol -> 2 H+ + CMP + 1-phosphatidyl-1D-myo-inositol (1-18:0, 2-16:1)  (cytoplasm)
   Genes: PIS1
   Note: model.S(1281,1148) curated (PR #222)

6. PI synthase (1-18:1, 2-16:1), ER membrane
   CDP-diacylglycerol (1-18:1, 2-16:1) + myo-inositol -> 2 H+ + CMP + 1-phosphatidyl-1D-myo-inositol (1-18:1, 2-16:1)  (cytoplasm)
   Genes: PIS1
   Note: model.S(1281,1149) curated (PR #222)

7. PI synthase (1-16:0, 2-18:1), ER membrane
   CDP-diacylglycerol (1-16:0, 2-18:1) + myo-inositol -> 2 H+ + CMP + 1-phosphatidyl-1D-myo-inositol (1-16:0, 2-18:1)  (cytoplasm)
   Genes: PIS1
   Note: model.S(1281,1150) curated (PR #222)

8. PI synthase (1-16:1, 2-18:1), ER membrane
   CDP-diacylglycerol (1-16:1, 2-18:1) + myo-inositol -> 2 H+ + CMP + 1-phosphatidyl-1D-myo-inositol (1-16:1, 2-18:1)  (cytoplasm)
   Genes: PIS1
   Note: model.S(1281,1151) curated (PR #222)

9. PI synthase (1-18:0, 2-18:1), ER membrane
   CDP-diacylglycerol (1-18:0, 2-18:1) + myo-inositol -> 2 H+ + CMP + 1-phosphatidyl-1D-myo-inositol (1-18:0, 2-18:1)  (cytoplasm)
   Genes: PIS1
   Note: model.S(1281,1152) curated (PR #222)

10. PI synthase (1-18:1, 2-18:1), ER membrane
   CDP-diacylglycerol (1-18:1, 2-18:1) + myo-inositol -> 2 H+ + CMP + 1-phosphatidyl-1D-myo-inositol (1-18:1, 2-18:1)  (cytoplasm)
   Genes: PIS1
   Note: model.S(1281,1153) curated (PR #222)

11. phosphatidylinositol 4-kinase (1-16:0, 2-16:1), nucleus
   ATP + H+ + 1-phosphatidyl-1D-myo-inositol (1-16:0, 2-16:1) -> ADP + 1-phosphatidyl-1D-myo-inositol 4-phosphate (1-16:0, 2-16:1)  (cytoplasm)
   Genes: PIK1
   Note: model.S(607,1528) curated (PR #222)

12. PI 4-P 5-kinase (1-16:0, 2-16:1), nucleus
   ATP + H+ + 1-phosphatidyl-1D-myo-inositol 4-phosphate (1-16:0, 2-16:1) -> ADP + 1-phosphatidyl-1D-myo-inositol 4,5-bisphosphate (1-16:0, 2-16:1)  (cytoplasm)
   Genes: MSS4
   Note: model.S(607,1544) curated (PR #222)

13. phosphatidylinositol 4-kinase (1-16:1, 2-16:1), nucleus
   ATP + H+ + 1-phosphatidyl-1D-myo-inositol (1-16:1, 2-16:1) -> ADP + 1-phosphatidyl-1D-myo-inositol 4-phosphate (1-16:1, 2-16:1)  (cytoplasm)
   Genes: PIK1
   Note: model.S(607,1529) curated (PR #222)

14. PI 4-P 5-kinase (1-16:1, 2-16:1), nucleus
   ATP + H+ + 1-phosphatidyl-1D-myo-inositol 4-phosphate (1-16:1, 2-16:1) -> ADP + 1-phosphatidyl-1D-myo-inositol 4,5-bisphosphate (1-16:1, 2-16:1)  (cytoplasm)
   Genes: MSS4
   Note: model.S(607,1545) curated (PR #222)

15. phosphatidylinositol 4-kinase (1-18:0, 2-16:1), nucleus
   ATP + H+ + 1-phosphatidyl-1D-myo-inositol (1-18:0, 2-16:1) -> ADP + 1-phosphatidyl-1D-myo-inositol 4-phosphate (1-18:0, 2-16:1)  (cytoplasm)
   Genes: PIK1
   Note: model.S(607,1530) curated (PR #222)

16. PI 4-P 5-kinase (1-18:0, 2-16:1), nucleus
   ATP + H+ + 1-phosphatidyl-1D-myo-inositol 4-phosphate (1-18:0, 2-16:1) -> ADP + 1-phosphatidyl-1D-myo-inositol 4,5-bisphosphate (1-18:0, 2-16:1)  (cytoplasm)
   Genes: MSS4
   Note: model.S(607,1546) curated (PR #222)

17. phosphatidylinositol 4-kinase (1-18:1, 2-16:1), nucleus
   ATP + H+ + 1-phosphatidyl-1D-myo-inositol (1-18:1, 2-16:1) -> ADP + 1-phosphatidyl-1D-myo-inositol 4-phosphate (1-18:1, 2-16:1)  (cytoplasm)
   Genes: PIK1
   Note: model.S(607,1531) curated (PR #222)

18. PI 4-P 5-kinase (1-18:1, 2-16:1), nucleus
   ATP + H+ + 1-phosphatidyl-1D-myo-inositol 4-phosphate (1-18:1, 2-16:1) -> ADP + 1-phosphatidyl-1D-myo-inositol 4,5-bisphosphate (1-18:1, 2-16:1)  (cytoplasm)
   Genes: MSS4
   Note: model.S(607,1547) curated (PR #222)

19. phosphatidylinositol 4-kinase (1-16:0, 2-18:1), nucleus
   ATP + H+ + 1-phosphatidyl-1D-myo-inositol (1-16:0, 2-18:1) -> ADP + 1-phosphatidyl-1D-myo-inositol 4-phosphate (1-16:0, 2-18:1)  (cytoplasm)
   Genes: PIK1
   Note: model.S(607,1532) curated (PR #222)

20. PI 4-P 5-kinase (1-16:0, 2-18:1), nucleus
   ATP + H+ + 1-phosphatidyl-1D-myo-inositol 4-phosphate (1-16:0, 2-18:1) -> ADP + 1-phosphatidyl-1D-myo-inositol 4,5-bisphosphate (1-16:0, 2-18:1)  (cytoplasm)
   Genes: MSS4
   Note: model.S(607,1548) curated (PR #222)

21. phosphatidylinositol 4-kinase (1-16:1, 2-18:1), nucleus
   ATP + H+ + 1-phosphatidyl-1D-myo-inositol (1-16:1, 2-18:1) -> ADP + 1-phosphatidyl-1D-myo-inositol 4-phosphate (1-16:1, 2-18:1)  (cytoplasm)
   Genes: PIK1
   Note: model.S(607,1533) curated (PR #222)

22. PI 4-P 5-kinase (1-16:1, 2-18:1), nucleus
   ATP + H+ + 1-phosphatidyl-1D-myo-inositol 4-phosphate (1-16:1, 2-18:1) -> ADP + 1-phosphatidyl-1D-myo-inositol 4,5-bisphosphate (1-16:1, 2-18:1)  (cytoplasm)
   Genes: MSS4
   Note: model.S(607,1549) curated (PR #222)

23. phosphatidylinositol 4-kinase (1-18:0, 2-18:1), nucleus
   ATP + H+ + 1-phosphatidyl-1D-myo-inositol (1-18:0, 2-18:1) -> ADP + 1-phosphatidyl-1D-myo-inositol 4-phosphate (1-18:0, 2-18:1)  (cytoplasm)
   Genes: PIK1
   Note: model.S(607,1534) curated (PR #222)

24. PI 4-P 5-kinase (1-18:0, 2-18:1), nucleus
   ATP + H+ + 1-phosphatidyl-1D-myo-inositol 4-phosphate (1-18:0, 2-18:1) -> ADP + 1-phosphatidyl-1D-myo-inositol 4,5-bisphosphate (1-18:0, 2-18:1)  (cytoplasm)
   Genes: MSS4
   Note: model.S(607,1550) curated (PR #222)

25. phosphatidylinositol 4-kinase (1-18:1, 2-18:1), nucleus
   ATP + H+ + 1-phosphatidyl-1D-myo-inositol (1-18:1, 2-18:1) -> ADP + 1-phosphatidyl-1D-myo-inositol 4-phosphate (1-18:1, 2-18:1)  (cytoplasm)
   Genes: PIK1
   Note: model.S(607,1535) curated (PR #222)

26. PI 4-P 5-kinase (1-18:1, 2-18:1), nucleus
   ATP + H+ + 1-phosphatidyl-1D-myo-inositol 4-phosphate (1-18:1, 2-18:1) -> ADP + 1-phosphatidyl-1D-myo-inositol 4,5-bisphosphate (1-18:1, 2-18:1)  (cytoplasm)
   Genes: MSS4
   Note: model.S(607,1551) curated (PR #222)

27. PI 4-P 5-kinase (1-16:0, 2-16:1), cell envelope
   H+ + ATP + 1-phosphatidyl-1D-myo-inositol 4-phosphate (1-16:0, 2-16:1) -> ADP + 1-phosphatidyl-1D-myo-inositol 4,5-bisphosphate (1-16:0, 2-16:1)  (cytoplasm)
   Genes: MSS4
   Note: model.S(600,1552) curated (PR #222)

28. PI 4-P 5-kinase (1-16:1, 2-16:1), cell envelope
   H+ + ATP + 1-phosphatidyl-1D-myo-inositol 4-phosphate (1-16:1, 2-16:1) -> ADP + 1-phosphatidyl-1D-myo-inositol 4,5-bisphosphate (1-16:1, 2-16:1)  (cytoplasm)
   Genes: MSS4
   Note: model.S(600,1553) curated (PR #222)

29. PI 4-P 5-kinase (1-18:0, 2-16:1), cell envelope
   H+ + ATP + 1-phosphatidyl-1D-myo-inositol 4-phosphate (1-18:0, 2-16:1) -> ADP + 1-phosphatidyl-1D-myo-inositol 4,5-bisphosphate (1-18:0, 2-16:1)  (cytoplasm)
   Genes: MSS4
   Note: model.S(600,1554) curated (PR #222)

30. PI 4-P 5-kinase (1-18:1, 2-16:1), cell envelope
   H+ + ATP + 1-phosphatidyl-1D-myo-inositol 4-phosphate (1-18:1, 2-16:1) -> ADP + 1-phosphatidyl-1D-myo-inositol 4,5-bisphosphate (1-18:1, 2-16:1)  (cytoplasm)
   Genes: MSS4
   Note: model.S(600,1555) curated (PR #222)

31. PI 4-P 5-kinase (1-16:0, 2-18:1), cell envelope
   H+ + ATP + 1-phosphatidyl-1D-myo-inositol 4-phosphate (1-16:0, 2-18:1) -> ADP + 1-phosphatidyl-1D-myo-inositol 4,5-bisphosphate (1-16:0, 2-18:1)  (cytoplasm)
   Genes: MSS4
   Note: model.S(600,1556) curated (PR #222)

32. PI 4-P 5-kinase (1-16:1, 2-18:1), cell envelope
   H+ + ATP + 1-phosphatidyl-1D-myo-inositol 4-phosphate (1-16:1, 2-18:1) -> ADP + 1-phosphatidyl-1D-myo-inositol 4,5-bisphosphate (1-16:1, 2-18:1)  (cytoplasm)
   Genes: MSS4
   Note: model.S(600,1557) curated (PR #222)

33. PI 4-P 5-kinase (1-18:0, 2-18:1), cell envelope
   H+ + ATP + 1-phosphatidyl-1D-myo-inositol 4-phosphate (1-18:0, 2-18:1) -> ADP + 1-phosphatidyl-1D-myo-inositol 4,5-bisphosphate (1-18:0, 2-18:1)  (cytoplasm)
   Genes: MSS4
   Note: model.S(600,1558) curated (PR #222)

34. PI 4-P 5-kinase (1-18:1, 2-18:1), cell envelope
   H+ + ATP + 1-phosphatidyl-1D-myo-inositol 4-phosphate (1-18:1, 2-18:1) -> ADP + 1-phosphatidyl-1D-myo-inositol 4,5-bisphosphate (1-18:1, 2-18:1)  (cytoplasm)
   Genes: MSS4
   Note: model.S(600,1559) curated (PR #222)

35. PI 3-P phosphatase (1-16:0, 2-16:1), ER membrane
   H2O + 1-phosphatidyl-1D-myo-inositol 3-phosphate (1-16:0, 2-16:1) -> 2 H+ + phosphate + 1-phosphatidyl-1D-myo-inositol (1-16:0, 2-16:1)  (cytoplasm)
   Genes: SAC1
   Note: model.S(1281,1802) curated (PR #222)

36. PI 3-P phosphatase (1-16:1, 2-16:1), ER membrane
   H2O + 1-phosphatidyl-1D-myo-inositol 3-phosphate (1-16:1, 2-16:1) -> 2 H+ + phosphate + 1-phosphatidyl-1D-myo-inositol (1-16:1, 2-16:1)  (cytoplasm)
   Genes: SAC1
   Note: model.S(1281,1803) curated (PR #222)

37. PI 3-P phosphatase (1-18:0, 2-16:1), ER membrane
   H2O + 1-phosphatidyl-1D-myo-inositol 3-phosphate (1-18:0, 2-16:1) -> 2 H+ + phosphate + 1-phosphatidyl-1D-myo-inositol (1-18:0, 2-16:1)  (cytoplasm)
   Genes: SAC1
   Note: model.S(1281,1804) curated (PR #222)

38. PI 3-P phosphatase (1-18:1, 2-16:1), ER membrane
   H2O + 1-phosphatidyl-1D-myo-inositol 3-phosphate (1-18:1, 2-16:1) -> 2 H+ + phosphate + 1-phosphatidyl-1D-myo-inositol (1-18:1, 2-16:1)  (cytoplasm)
   Genes: SAC1
   Note: model.S(1281,1805) curated (PR #222)

39. PI 3-P phosphatase (1-16:0, 2-18:1), ER membrane
   H2O + 1-phosphatidyl-1D-myo-inositol 3-phosphate (1-16:0, 2-18:1) -> 2 H+ + phosphate + 1-phosphatidyl-1D-myo-inositol (1-16:0, 2-18:1)  (cytoplasm)
   Genes: SAC1
   Note: model.S(1281,1806) curated (PR #222)

40. PI 3-P phosphatase (1-16:1, 2-18:1), ER membrane
   H2O + 1-phosphatidyl-1D-myo-inositol 3-phosphate (1-16:1, 2-18:1) -> 2 H+ + phosphate + 1-phosphatidyl-1D-myo-inositol (1-16:1, 2-18:1)  (cytoplasm)
   Genes: SAC1
   Note: model.S(1281,1807) curated (PR #222)

41. PI 3-P phosphatase (1-18:0, 2-18:1), ER membrane
   H2O + 1-phosphatidyl-1D-myo-inositol 3-phosphate (1-18:0, 2-18:1) -> 2 H+ + phosphate + 1-phosphatidyl-1D-myo-inositol (1-18:0, 2-18:1)  (cytoplasm)
   Genes: SAC1
   Note: model.S(1281,1808) curated (PR #222)

42. PI 3-P phosphatase (1-18:1, 2-18:1), ER membrane
   H2O + 1-phosphatidyl-1D-myo-inositol 3-phosphate (1-18:1, 2-18:1) -> 2 H+ + phosphate + 1-phosphatidyl-1D-myo-inositol (1-18:1, 2-18:1)  (cytoplasm)
   Genes: SAC1
   Note: model.S(1281,1809) curated (PR #222)

43. PI 3-P phosphatase (1-16:0, 2-16:1), Golgi membrane
   H2O + 1-phosphatidyl-1D-myo-inositol 3-phosphate (1-16:0, 2-16:1) -> phosphate + 2 H+ + 1-phosphatidyl-1D-myo-inositol (1-16:0, 2-16:1)  (cytoplasm)
   Genes: SAC1
   Note: model.S(1640,1810) curated (PR #222)

44. PI 3-P phosphatase (1-16:1, 2-16:1), Golgi membrane
   H2O + 1-phosphatidyl-1D-myo-inositol 3-phosphate (1-16:1, 2-16:1) -> phosphate + 2 H+ + 1-phosphatidyl-1D-myo-inositol (1-16:1, 2-16:1)  (cytoplasm)
   Genes: SAC1
   Note: model.S(1640,1811) curated (PR #222)

45. PI 3-P phosphatase (1-18:0, 2-16:1), Golgi membrane
   H2O + 1-phosphatidyl-1D-myo-inositol 3-phosphate (1-18:0, 2-16:1) -> phosphate + 2 H+ + 1-phosphatidyl-1D-myo-inositol (1-18:0, 2-16:1)  (cytoplasm)
   Genes: SAC1
   Note: model.S(1640,1812) curated (PR #222)

46. PI 3-P phosphatase (1-18:1, 2-16:1), Golgi membrane
   H2O + 1-phosphatidyl-1D-myo-inositol 3-phosphate (1-18:1, 2-16:1) -> phosphate + 2 H+ + 1-phosphatidyl-1D-myo-inositol (1-18:1, 2-16:1)  (cytoplasm)
   Genes: SAC1
   Note: model.S(1640,1813) curated (PR #222)

47. PI 3-P phosphatase (1-16:0, 2-18:1), Golgi membrane
   H2O + 1-phosphatidyl-1D-myo-inositol 3-phosphate (1-16:0, 2-18:1) -> phosphate + 2 H+ + 1-phosphatidyl-1D-myo-inositol (1-16:0, 2-18:1)  (cytoplasm)
   Genes: SAC1
   Note: model.S(1640,1814) curated (PR #222)

48. PI 3-P phosphatase (1-16:1, 2-18:1), Golgi membrane
   H2O + 1-phosphatidyl-1D-myo-inositol 3-phosphate (1-16:1, 2-18:1) -> phosphate + 2 H+ + 1-phosphatidyl-1D-myo-inositol (1-16:1, 2-18:1)  (cytoplasm)
   Genes: SAC1
   Note: model.S(1640,1815) curated (PR #222)

49. PI 3-P phosphatase (1-18:0, 2-18:1), Golgi membrane
   H2O + 1-phosphatidyl-1D-myo-inositol 3-phosphate (1-18:0, 2-18:1) -> phosphate + 2 H+ + 1-phosphatidyl-1D-myo-inositol (1-18:0, 2-18:1)  (cytoplasm)
   Genes: SAC1
   Note: model.S(1640,1816) curated (PR #222)

50. PI 3-P phosphatase (1-18:1, 2-18:1), Golgi membrane
   H2O + 1-phosphatidyl-1D-myo-inositol 3-phosphate (1-18:1, 2-18:1) -> phosphate + 2 H+ + 1-phosphatidyl-1D-myo-inositol (1-18:1, 2-18:1)  (cytoplasm)
   Genes: SAC1
   Note: model.S(1640,1817) curated (PR #222)

51. PI 4-P phosphatase (1-16:0, 2-16:1), Golgi membrane
   H2O + 1-phosphatidyl-1D-myo-inositol 4-phosphate (1-16:0, 2-16:1) -> phosphate + 2 H+ + 1-phosphatidyl-1D-myo-inositol (1-16:0, 2-16:1)  (cytoplasm)
   Genes: SAC1
   Note: model.S(1640,1842) curated (PR #222)

52. PI 4-P phosphatase (1-16:1, 2-16:1), Golgi membrane
   H2O + 1-phosphatidyl-1D-myo-inositol 4-phosphate (1-16:1, 2-16:1) -> phosphate + 2 H+ + 1-phosphatidyl-1D-myo-inositol (1-16:1, 2-16:1)  (cytoplasm)
   Genes: SAC1
   Note: model.S(1640,1843) curated (PR #222)

53. PI 4-P phosphatase (1-18:0, 2-16:1), Golgi membrane
   H2O + 1-phosphatidyl-1D-myo-inositol 4-phosphate (1-18:0, 2-16:1) -> phosphate + 2 H+ + 1-phosphatidyl-1D-myo-inositol (1-18:0, 2-16:1)  (cytoplasm)
   Genes: SAC1
   Note: model.S(1640,1844) curated (PR #222)

54. PI 4-P phosphatase (1-18:1, 2-16:1), Golgi membrane
   H2O + 1-phosphatidyl-1D-myo-inositol 4-phosphate (1-18:1, 2-16:1) -> phosphate + 2 H+ + 1-phosphatidyl-1D-myo-inositol (1-18:1, 2-16:1)  (cytoplasm)
   Genes: SAC1
   Note: model.S(1640,1845) curated (PR #222)

55. PI 4-P phosphatase (1-16:0, 2-18:1), Golgi membrane
   H2O + 1-phosphatidyl-1D-myo-inositol 4-phosphate (1-16:0, 2-18:1) -> phosphate + 2 H+ + 1-phosphatidyl-1D-myo-inositol (1-16:0, 2-18:1)  (cytoplasm)
   Genes: SAC1
   Note: model.S(1640,1846) curated (PR #222)

56. PI 4-P phosphatase (1-16:1, 2-18:1), Golgi membrane
   H2O + 1-phosphatidyl-1D-myo-inositol 4-phosphate (1-16:1, 2-18:1) -> phosphate + 2 H+ + 1-phosphatidyl-1D-myo-inositol (1-16:1, 2-18:1)  (cytoplasm)
   Genes: SAC1
   Note: model.S(1640,1847) curated (PR #222)

57. PI 4-P phosphatase (1-18:0, 2-18:1), Golgi membrane
   H2O + 1-phosphatidyl-1D-myo-inositol 4-phosphate (1-18:0, 2-18:1) -> phosphate + 2 H+ + 1-phosphatidyl-1D-myo-inositol (1-18:0, 2-18:1)  (cytoplasm)
   Genes: SAC1
   Note: model.S(1640,1848) curated (PR #222)

58. PI 4-P phosphatase (1-18:1, 2-18:1), Golgi membrane
   H2O + 1-phosphatidyl-1D-myo-inositol 4-phosphate (1-18:1, 2-18:1) -> phosphate + 2 H+ + 1-phosphatidyl-1D-myo-inositol (1-18:1, 2-18:1)  (cytoplasm)
   Genes: SAC1
   Note: model.S(1640,1849) curated (PR #222)

59. PI 4,5-P2 phosphatase (1-16:0, 2-16:1), ER membrane
   H2O + 1-phosphatidyl-1D-myo-inositol 4,5-bisphosphate (1-16:0, 2-16:1) -> 2 H+ + phosphate + 1-phosphatidyl-1D-myo-inositol 4-phosphate (1-16:0, 2-16:1)  (cytoplasm)
   Genes: INP54
   Note: model.S(1281,1882) curated (PR #222)

60. PI 4-P phosphatase (1-16:0, 2-16:1), ER membrane
   H2O + 1-phosphatidyl-1D-myo-inositol 4-phosphate (1-16:0, 2-16:1) -> 2 H+ + phosphate + 1-phosphatidyl-1D-myo-inositol (1-16:0, 2-16:1)  (cytoplasm)
   Genes: SAC1
   Note: model.S(1281,1834) curated (PR #222)

61. PI 4,5-P2 phosphatase (1-16:1, 2-16:1), ER membrane
   H2O + 1-phosphatidyl-1D-myo-inositol 4,5-bisphosphate (1-16:1, 2-16:1) -> 2 H+ + phosphate + 1-phosphatidyl-1D-myo-inositol 4-phosphate (1-16:1, 2-16:1)  (cytoplasm)
   Genes: INP54
   Note: model.S(1281,1883) curated (PR #222)

62. PI 4-P phosphatase (1-16:1, 2-16:1), ER membrane
   H2O + 1-phosphatidyl-1D-myo-inositol 4-phosphate (1-16:1, 2-16:1) -> 2 H+ + phosphate + 1-phosphatidyl-1D-myo-inositol (1-16:1, 2-16:1)  (cytoplasm)
   Genes: SAC1
   Note: model.S(1281,1835) curated (PR #222)

63. PI 4,5-P2 phosphatase (1-18:0, 2-16:1), ER membrane
   H2O + 1-phosphatidyl-1D-myo-inositol 4,5-bisphosphate (1-18:0, 2-16:1) -> 2 H+ + phosphate + 1-phosphatidyl-1D-myo-inositol 4-phosphate (1-18:0, 2-16:1)  (cytoplasm)
   Genes: INP54
   Note: model.S(1281,1884) curated (PR #222)

64. PI 4-P phosphatase (1-18:0, 2-16:1), ER membrane
   H2O + 1-phosphatidyl-1D-myo-inositol 4-phosphate (1-18:0, 2-16:1) -> 2 H+ + phosphate + 1-phosphatidyl-1D-myo-inositol (1-18:0, 2-16:1)  (cytoplasm)
   Genes: SAC1
   Note: model.S(1281,1836) curated (PR #222)

65. PI 4,5-P2 phosphatase (1-18:1, 2-16:1), ER membrane
   H2O + 1-phosphatidyl-1D-myo-inositol 4,5-bisphosphate (1-18:1, 2-16:1) -> 2 H+ + phosphate + 1-phosphatidyl-1D-myo-inositol 4-phosphate (1-18:1, 2-16:1)  (cytoplasm)
   Genes: INP54
   Note: model.S(1281,1885) curated (PR #222)

66. PI 4-P phosphatase (1-18:1, 2-16:1), ER membrane
   H2O + 1-phosphatidyl-1D-myo-inositol 4-phosphate (1-18:1, 2-16:1) -> 2 H+ + phosphate + 1-phosphatidyl-1D-myo-inositol (1-18:1, 2-16:1)  (cytoplasm)
   Genes: SAC1
   Note: model.S(1281,1837) curated (PR #222)

67. PI 4,5-P2 phosphatase (1-16:0, 2-18:1), ER membrane
   H2O + 1-phosphatidyl-1D-myo-inositol 4,5-bisphosphate (1-16:0, 2-18:1) -> 2 H+ + phosphate + 1-phosphatidyl-1D-myo-inositol 4-phosphate (1-16:0, 2-18:1)  (cytoplasm)
   Genes: INP54
   Note: model.S(1281,1886) curated (PR #222)

68. PI 4-P phosphatase (1-16:0, 2-18:1), ER membrane
   H2O + 1-phosphatidyl-1D-myo-inositol 4-phosphate (1-16:0, 2-18:1) -> 2 H+ + phosphate + 1-phosphatidyl-1D-myo-inositol (1-16:0, 2-18:1)  (cytoplasm)
   Genes: SAC1
   Note: model.S(1281,1838) curated (PR #222)

69. PI 4,5-P2 phosphatase (1-16:1, 2-18:1), ER membrane
   H2O + 1-phosphatidyl-1D-myo-inositol 4,5-bisphosphate (1-16:1, 2-18:1) -> 2 H+ + phosphate + 1-phosphatidyl-1D-myo-inositol 4-phosphate (1-16:1, 2-18:1)  (cytoplasm)
   Genes: INP54
   Note: model.S(1281,1887) curated (PR #222)

70. PI 4-P phosphatase (1-16:1, 2-18:1), ER membrane
   H2O + 1-phosphatidyl-1D-myo-inositol 4-phosphate (1-16:1, 2-18:1) -> 2 H+ + phosphate + 1-phosphatidyl-1D-myo-inositol (1-16:1, 2-18:1)  (cytoplasm)
   Genes: SAC1
   Note: model.S(1281,1839) curated (PR #222)

71. PI 4,5-P2 phosphatase (1-18:0, 2-18:1), ER membrane
   H2O + 1-phosphatidyl-1D-myo-inositol 4,5-bisphosphate (1-18:0, 2-18:1) -> 2 H+ + phosphate + 1-phosphatidyl-1D-myo-inositol 4-phosphate (1-18:0, 2-18:1)  (cytoplasm)
   Genes: INP54
   Note: model.S(1281,1888) curated (PR #222)

72. PI 4-P phosphatase (1-18:0, 2-18:1), ER membrane
   H2O + 1-phosphatidyl-1D-myo-inositol 4-phosphate (1-18:0, 2-18:1) -> 2 H+ + phosphate + 1-phosphatidyl-1D-myo-inositol (1-18:0, 2-18:1)  (cytoplasm)
   Genes: SAC1
   Note: model.S(1281,1840) curated (PR #222)

73. PI 4,5-P2 phosphatase (1-18:1, 2-18:1), ER membrane
   H2O + 1-phosphatidyl-1D-myo-inositol 4,5-bisphosphate (1-18:1, 2-18:1) -> 2 H+ + phosphate + 1-phosphatidyl-1D-myo-inositol 4-phosphate (1-18:1, 2-18:1)  (cytoplasm)
   Genes: INP54
   Note: model.S(1281,1889) curated (PR #222)

74. PI 4-P phosphatase (1-18:1, 2-18:1), ER membrane
   H2O + 1-phosphatidyl-1D-myo-inositol 4-phosphate (1-18:1, 2-18:1) -> 2 H+ + phosphate + 1-phosphatidyl-1D-myo-inositol (1-18:1, 2-18:1)  (cytoplasm)
   Genes: SAC1
   Note: model.S(1281,1841) curated (PR #222)

75. PI 3,5-P2 phosphatase (1-16:0, 2-16:1), vacuolar membrane
   H2O + 1-phosphatidyl-1D-myo-inositol 3,5-bisphosphate (1-16:0, 2-16:1) -> phosphate + 2 H+ + 1-phosphatidyl-1D-myo-inositol 3-phosphate (1-16:0, 2-16:1)  (cytoplasm)
   Genes: FAB1 and FIG4 and ATG18 and VAC7 and VAC14
   Note: model.S(1658,1890) curated (PR #222)

Subsystem: Inositol phosphate metabolism